Lactobacillus reuteri strain CSF8 (Tjmoutinho/Lactobacillus): Glycolysis / Gluconeogenesis
Organism: Limosilactobacillus reuteri
19 reactions and 29 genes.
The model file names no subsystems; reactions are grouped by the subsystem or pathway that their identifiers have in BiGG, VMH, KEGG or MetaCyc, so a group may be only a fragment of its pathway.

1. ITP:oxaloacetate carboxy-lyase (adding ITP; phosphoenolpyruvate-forming), EC 4.1.1.32
   Oxaloacetate + ITP <=> CO2 + Phosphoenolpyruvate + IDP  (cytosol)
   Genes: 1598_._289_._peg_._182

2. ATP:pyruvate 2-O-phosphotransferase, EC 2.7.1.40
   ATP + Pyruvate <=> ADP + Phosphoenolpyruvate + H+  (cytosol)
   Genes: 1598_._289_._peg_._929

3. 2-phospho-D-glycerate hydro-lyase (phosphoenolpyruvate-forming), EC 4.2.1.11
   2-Phospho-D-glycerate <=> H2O + Phosphoenolpyruvate  (cytosol)
   Genes: 1598_._289_._peg_._1520

4. D-Glyceraldehyde-3-phosphate:NAD+ oxidoreductase(phosphorylating), EC 1.2.1.12, 1.2.1.59
   NAD + Phosphate + Glyceraldehyde3-phosphate <=> NADH + H+ + 1,3-Bisphospho-D-glycerate  (cytosol)
   Genes: 1598_._289_._peg_._1523

5. ATP:3-phospho-D-glycerate 1-phosphotransferase, EC 2.7.2.3
   ATP + 3-Phosphoglycerate <=> ADP + 1,3-Bisphospho-D-glycerate  (cytosol)
   Genes: 1598_._289_._peg_._1522

6. 3-phospho-D-glycerate 1,2-phosphomutase, EC 5.4.2.1, 5.4.2.4
   H+ + 1,3-Bisphospho-D-glycerate <=> DPG  (cytosol)
   Genes: 1598_._289_._peg_._1059

7. GTP:oxaloacetate carboxy-lyase (adding GTP;phosphoenolpyruvate-forming), EC 4.1.1.32
   Oxaloacetate + GTP => CO2 + GDP + Phosphoenolpyruvate  (cytosol)
   Genes: 1598_._289_._peg_._182

8. (S)-Lactate:NAD+ oxidoreductase, EC 1.1.1.27
   NAD + L-Lactate <=> NADH + Pyruvate + H+  (cytosol)
   Genes: (1598_._289_._peg_._1104 or 1598_._289_._peg_._1170 or 1598_._289_._peg_._1669 or 1598_._289_._peg_._1697 or 1598_._289_._peg_._273 or 1598_._289_._peg_._802 or 1598_._289_._peg_._825) or (1598_._289_._peg_._1104 or 1598_._289_._peg_._1170 or 1598_._289_._peg_._1669 or 1598_._289_._peg_._1697 or 1598_._289_._peg_._273 or 1598_._289_._peg_._802 or 1598_._289_._peg_._825)

9. pyruvate:thiamin diphosphate acetaldehydetransferase (decarboxylating), EC 1.2.4.1, 2.2.1.6, 4.1.1.1
   Pyruvate + TPP + H+ => CO2 + 2-Hydroxyethyl-ThPP  (cytosol)
   Genes: 1598_._289_._peg_._146 or (1598_._289_._peg_._609 and 1598_._289_._peg_._610)

10. 2-(alpha-Hydroxyethyl)thiamine diphosphate:lipoamide, EC 1.2.4.1
   Lipoamide + 2-Hydroxyethyl-ThPP <=> TPP + S-Acetyldihydrolipoamide  (cytosol)
   Genes: 1598_._289_._peg_._609 and 1598_._289_._peg_._610

11. acetyl-CoA:enzyme N6-(dihydrolipoyl)lysine S-acetyltransferase, EC 2.3.1.12
   Acetyl-CoA + Dihydrolipoamide <=> CoA + S-Acetyldihydrolipoamide  (cytosol)
   Genes: 1598_._289_._peg_._611

12. D-glyceraldehyde-3-phosphate aldose-ketose-isomerase, EC 5.3.1.1
   Glyceraldehyde3-phosphate <=> Glycerone-phosphate  (cytosol)
   Genes: 1598_._289_._peg_._1030 or 1598_._289_._peg_._1521 or 1598_._289_._peg_._497

13. 2-Phospho-D-glycerate 2,3-phosphomutase, EC 5.4.2.1, 5.4.2.11, 5.4.2.12
   2-Phospho-D-glycerate <=> 3-Phosphoglycerate  (cytosol)
   Genes: 1598_._289_._peg_._1119 or 1598_._289_._peg_._165

14. Ethanol:NAD+ oxidoreductase, EC 1.1.1.1, 1.1.1.71
   NAD + Ethanol <=> NADH + H+ + Acetaldehyde  (cytosol)
   Genes: (1598_._289_._peg_._1594 or 1598_._289_._peg_._267 or 1598_._289_._peg_._727) or (1598_._289_._peg_._1594 or 1598_._289_._peg_._267 or 1598_._289_._peg_._727)

15. alpha-D-Glucose 1-phosphate 1,6-phosphomutase, EC 5.4.2.2, 5.4.2.5
   Glucose-1-phosphate <=> D-glucose-6-phosphate  (cytosol)
   Genes: 1598_._289_._peg_._703

16. alpha-D-Glucose 6-phosphate ketol-isomerase, EC 5.1.3.15, 5.3.1.9
   D-glucose-6-phosphate <=> beta-D-Glucose 6-phosphate  (cytosol)
   Genes: 1598_._289_._peg_._994

17. beta-D-Glucose 6-phosphate ketol-isomerase, EC 5.3.1.9
   beta-D-Glucose 6-phosphate <=> D-fructose-6-phosphate  (cytosol)
   Genes: 1598_._289_._peg_._994

18. ATP:beta-D-glucose 6-phosphotransferase, EC 2.7.1.1, 2.7.1.2
   ATP + beta-D-Glucose <=> ADP + H+ + beta-D-Glucose 6-phosphate  (cytosol)
   Genes: 1598_._289_._peg_._216

19. D-glucose 1-epimerase, EC 5.1.3.3
   D-Glucose <=> beta-D-Glucose  (cytosol)
   Genes: 1598_._289_._peg_._262